Core_model_1_0_0_alpha (Subasree514/Flux_Simulations): purine nucleobases degradation II (anaerobic)
Organism: an organism or community that the file does not name
4 reactions.

reaction | equation | compartment | EC | gene rule | PMID
1_PERIOD_2_PERIOD_1_PERIOD_2_RXN_m: 1.2.1.2-RXN:NIL | Formate + NAD -> CARBON-DIOXIDE + NADH | mitochondrion | 1.2.1.2 | - | -
1_PERIOD_2_PERIOD_1_PERIOD_2_RXN_p: 1.2.1.2-RXN:NIL | Formate + NAD -> CARBON-DIOXIDE + NADH | plastid | 1.2.1.2 | - | -
FORMATETHFLIG_RXN_p: FORMATETHFLIG-RXN:Formate--tetrahydrofolate ligase | ATP [plastid] + Formate [plastid] + Tetrahydrofolate [plastid] -> 10-FORMYL-THF [plastid] + ADP [plastid] + Pi [cytoplasm] | several | 6.3.4.3 | - | -
METHYLENETHFDEHYDROG_NADP_RXN_c: METHYLENETHFDEHYDROG-NADP-RXN:Methylenetetrahydrofolate dehydrogenase (NADP+) | METHYLENE-THF + NADP -> 5-10-METHENYL-THF + NADPH | cytoplasm | 1.5.1.5 | - | -